469618.10 (emmamglass/PATHGENN): Thiamine metabolism
Organism: Fusobacterium varium ATCC 27725
7 reactions and 7 genes.
The model file names no subsystems; reactions are grouped by the subsystem or pathway that their identifiers have in BiGG, VMH, KEGG or MetaCyc, so a group may be only a fragment of its pathway.
Identifiers like fva:FV113G1_18440 are KEGG genes, often of other species, which seem to stand in for this genome's matching genes.

reaction | equation | compartment | EC | gene rule | PMID
Hydroxymethylpyrimidine Kinase (Phosphorylating) | Toxopyrimidine + ATP <-> ADP + H+ + 4-Amino-5-phosphomethyl-2-methylpyrimidine | cytosol | 2.7.1.49 | fva:FV113G1_18440 | -
Hydroxymethylpyrimidine Phosphokinase | 4-Amino-5-phosphomethyl-2-methylpyrimidine + ATP <-> 4-Amino-2-methyl-5-diphosphomethylpyrimidine + ADP | cytosol | 2.7.4.7 | fva:FV113G1_18440 | -
Tmp-Ppase | 4-Methyl-5--2-phosphoethyl-thiazole + H+ + 4-Amino-2-methyl-5-diphosphomethylpyrimidine <-> PPi + Thiamine phosphate | cytosol | 2.5.1.3 | fva:FV113G1_17890 | -
Rxnqt-4191.D | Thiamine phosphate + H2O -> Thiamin + Phosphate + H+ | cytosol | 3.1.3.-, 3.1.3.100, 3.1.3.2 | fva:FV113G1_12470 or psuu:Psuf_007680 or fva:FV113G1_35080 | -
Thiamine Pyrophosphokinase | ATP + Thiamin <-> AMP + TPP + H+ | cytosol | 2.7.6.2 | ful:C4N20_01045 | -
Thiamin Diphosphate Phosphohydrolase | TPP + H2O <-> Phosphate + H+ + Thiamine phosphate | cytosol | 3.6.1.15 | fva:FV113G1_12470 or psuu:Psuf_007680 | -
1-Deoxy-D-Xylulose-5-Phosphate Synthase | Pyruvate + H+ + Glyceraldehyde3-phosphate -> CO2 + 1-deoxy-D-xylulose5-phosphate | cytosol | 2.2.1.7 | fva:FV113G1_04170 | -